De Novo Triacylglycerol Biosynthesis TG(10:0/i-16:0/a-15:0) (SMP0158909)

Organism: Bos taurus
Category: Metabolite Pathway / Metabolic
Propagated by homology from SMP0032191

Description
A triglyceride (TG, triacylglycerol, TAG, or triacylglyceride) is an ester derived from glycerol and three fatty acids. Triglycerides are the main constituents of body fat in humans and other animals, as well as vegetable fat. They are also present in the blood to enable the bidirectional transference of adipose fat and blood glucose from the liver, and are a major component of human skin oils. (Wikipedia) De novo biosynthesis of triglycerides is also known as the phosphatidic acid pathway, and it is mainly associated with the liver and adipose tissue. All membrane-localized enzymes are coloured dark green in the image. First, dihydroxyacetone phosphate (or glycerone phosphate) from glycolysis is used by the cytosolic enzyme glycerol-3-phosphate dehydrogenase [NAD(+)] to synthesize sn-glycerol 3-phosphate. Second, the mitochondrial outer membrane enzyme glycerol-3-phosphate acyltransferase esterifies an acyl-group to the sn-1 position of sn-glycerol 3-phosphate to form 1-acyl-sn-glycerol 3-phosphate (lysophosphatidic acid or LPA). The next three steps are localized to the endoplasmic reticulum membrane. The enzyme 1-acyl-sn-glycerol-3-phosphate acyltransferase converts LPA into phosphatidic acid (1,2-diacyl-sn-glycerol 3-phosphate) by esterifying an acyl-group to the sn-2 position of the glycerol backbone. Next, magnesium-dependent phosphatidate phosphatase catalyzes the conversion of phosphatidic acid into diacylglycerol. Last, the enzyme diacylglycerol O-acyltransferase synthesizes triacylglycerol from diacylglycerol and a fatty acyl-CoA.

Proteins
Glycerol-3-phosphate dehydrogenase [NAD(+)], cytoplasmic (GPD1, Q5EA88)

Metabolites
Anteisopentadecanoyl-CoA; Coenzyme A; Decanoyl-CoA; DG(10:0/i-16:0/0:0); Dihydroxyacetone phosphate; Glycerol 3-phosphate; Hydrogen Ion; Isohexadecanoyl-CoA; LysoPA(10:0/0:0); NAD; NADH; PA(10:0/i-16:0); Phosphate; TG(10:0/i-16:0/a-15:0); Water

Reactions among these elements
1. Dihydroxyacetone phosphate + NADH => Glycerol 3-phosphate + NAD; enzyme: Glycerol-3-phosphate dehydrogenase [NAD(+)], cytoplasmic (GPD1)
2. Decanoyl-CoA + Glycerol 3-phosphate => Coenzyme A + LysoPA(10:0/0:0); enzyme: Glycerol-3-phosphate acyltransferase (GNPAT), glycerol-3-phosphate acyltransferase
3. LysoPA(10:0/0:0) + Isohexadecanoyl-CoA => Coenzyme A + PA(10:0/i-16:0); enzyme: 1-Acyl-sn-glycerol-3-phosphate acyltransferase (AGPAT1)
4. PA(10:0/i-16:0) + Water => DG(10:0/i-16:0/0:0) + Phosphate; enzyme: Phosphatidate phosphatase
5. DG(10:0/i-16:0/0:0) + Anteisopentadecanoyl-CoA => TG(10:0/i-16:0/a-15:0) + Coenzyme A; enzyme: Diacylglycerol O-acyltransferase

References
PMID 16305752, PMID 16276094, PMID 11860120, PMID 19393038, PMID 11827942, PMID 12077321